Terpenoid backbone biosynthesis in an organism or community that the file does not name
Subsystem of GFM_TBepimetabat3207_SEED_model (celawson87/reverseEcology), a genome-scale metabolic model of an organism or community that the file does not name. It holds 9 reactions and 5 genes.
The model file names no subsystems; reactions are grouped by the subsystem or pathway that their identifiers have in BiGG, VMH, KEGG or MetaCyc, so a group may be only a fragment of its pathway.

1. 2-Phospho-4-(cytidine 5'-diphospho)-2-C-methyl-D-erythritol, EC 4.6.1.12
   2-phospho-4--cytidine5-diphospho-2-C-methyl-D-erythritol ⇌ 2-C-methyl-D-erythritol2-4-cyclodiphosphate + CMP  (cytosol_0)
   Genes: kb|g.236056.CDS.453

2. isopentenyl-diphosphate:NAD(P)+ oxidoreductase, EC 1.17.1.2
   H+ + 1-Hydroxy-2-methyl-2-butenyl 4-diphosphate + NADPH → Isopentenyldiphosphate + NADP + H2O  (cytosol_0)
   Genes: kb|g.236056.CDS.397 or kb|g.236056.CDS.1163

3. trans,trans-Farnesyl-diphosphate:isopentenyl-diphosphate, EC 2.5.1.29
   Isopentenyldiphosphate + Farnesyldiphosphate → Geranylgeranyl diphosphate + PPi  (cytosol_0)
   Genes: kb|g.236056.CDS.580

4. di-trans,poly-cis-Decaprenyl-diphosphate:isopentenyl-diphosphate, EC 2.5.1.31
   7 Isopentenyldiphosphate + trans,trans,cis-Geranylgeranyl diphosphate → Bactoprenyl diphosphate + 7 PPi  (cytosol_0)
   Genes: kb|g.236056.CDS.530

5. Geranyl-diphosphate:isopentenyl-diphosphate geranyltrans-transferase, EC 2.5.1.1
   Isopentenyldiphosphate + Geranyldiphosphate → PPi + Farnesyldiphosphate  (cytosol_0)
   Genes: kb|g.236056.CDS.580 and kb|g.236056.CDS.580 and unknown gene and kb|g.236056.CDS.580

6. Dimethylallyl-diphosphate:isopentenyl-diphosphate, EC 2.5.1.1
   Isopentenyldiphosphate + DMAPP → PPi + Geranyldiphosphate  (cytosol_0)
   Genes: kb|g.236056.CDS.580 and kb|g.236056.CDS.580 and unknown gene and kb|g.236056.CDS.580

7. dimethyallyl diphosphate:NADP+ oxidoreductase, EC 1.17.1.2
   H+ + 1-Hydroxy-2-methyl-2-butenyl 4-diphosphate + NADPH → NADP + H2O + DMAPP  (cytosol_0)
   Genes: kb|g.236056.CDS.397 or kb|g.236056.CDS.1163

8. 1-hydroxy-2-methyl-2-(E)-butenyl 4-diphosphate reductase (ipdp), EC 1.17.1.2
   H+ + NADH + 1-Hydroxy-2-methyl-2-butenyl 4-diphosphate → Isopentenyldiphosphate + H2O + NAD  (cytosol_0)
   Genes: kb|g.236056.CDS.397 or kb|g.236056.CDS.1163

9. 1-hydroxy-2-methyl-2-(E)-butenyl 4-diphosphate reductase (dmpp), EC 1.17.1.2
   H+ + NADH + 1-Hydroxy-2-methyl-2-butenyl 4-diphosphate → H2O + NAD + DMAPP  (cytosol_0)
   Genes: kb|g.236056.CDS.397 or kb|g.236056.CDS.1163